AGORA 1.03 Coprococcus comes ATCC 27758: Fatty acid oxidation
Organism: Coprococcus comes ATCC 27758
8 reactions and 5 genes.

1. acetyl-CoA C-acyltransferase (butanoyl-CoA) (r) (ACACT2r), EC 2.3.1.16, 2.3.1.9
   Acetyl-CoA + Butanoyl-CoA <=> 3-Oxohexanoyl-CoA + CoA  (cytosol)
   Genes: 470146.3.peg.1561 and 470146.3.peg.1565

2. acetyl-CoA C-acyltransferase (hexanoyl-CoA) (r) (ACACT3r), EC 2.3.1.9
   Acetyl-CoA + Hexanoyl-CoA (n-C6:0CoA) <=> 3-Oxooctanoyl-CoA + CoA  (cytosol)
   Genes: 470146.3.peg.1561 and 470146.3.peg.1565

3. acetyl-CoA C-acyltransferase (octanoyl-CoA) (r) (ACACT4r), EC 2.3.1.16, 2.3.1.9
   Acetyl-CoA + Octanoyl-CoA (n-C8:0CoA) <=> 3-Oxodecanoyl-CoA + CoA  (cytosol)
   Genes: 470146.3.peg.1561 and 470146.3.peg.1565

4. acetyl-CoA C-acyltransferase (decanoyl-CoA) (r) (ACACT5r), EC 2.3.1.9
   Acetyl-CoA + Decanoyl-CoA (n-C10:0CoA) <=> 3-Oxododecanoyl-CoA + CoA  (cytosol)
   Genes: 470146.3.peg.1561 and 470146.3.peg.1565

5. acetyl-CoA C-acyltransferase (dodecanoyl-CoA) (r) (ACACT6r), EC 2.3.1.16, 2.3.1.9
   Acetyl-CoA + Dodecanoyl-CoA (n-C12:0CoA) <=> 3-Oxotetradecanoyl-CoA + CoA  (cytosol)
   Genes: 470146.3.peg.1561 and 470146.3.peg.1565

6. acetyl-CoA C-acyltransferase (tetradecanoyl-CoA) (r) (ACACT7r), EC 2.3.1.155, 2.3.1.16, 2.3.1.9
   Acetyl-CoA + Tetradecanoyl-CoA (n-C14:0CoA) <=> 3-oxopalmitoyl-CoA(4-) + CoA  (cytosol)
   Genes: 470146.3.peg.1561 and 470146.3.peg.1565

7. Acetyl Coenzyme A Acp Transacylase (ACOATA), EC 2.3.1.-, 2.3.1.179, 2.3.1.180
   acyl carrier protein + Acetyl-CoA <=> Acetyl-ACP + CoA  (cytosol)
   Genes: 470146.3.peg.1940 and 470146.3.peg.1945

8. Malonyl Coenzyme A-Acp Transacylase (MCOATA), EC 2.3.1.-, 2.3.1.0, 2.3.1.39
   acyl carrier protein + Malonyl-CoA <=> CoA + Malonyl-[acyl-carrier protein]  (cytosol)
   Genes: 470146.3.peg.1943